Pyruvate metabolism - Geobacter sulfurreducens KN400
KEGG pathway gsk00620
Organism: Geobacter sulfurreducens KN400 (Prokaryotes > Bacteria > Thermodesulfobacteriota > Geobacter)
The steps and any description are KEGG's general ones. This genome's genes are matched to them by orthology.
Class: Metabolism > Carbohydrate metabolism

Pyruvate oxidation, pyruvate => acetyl-CoA (module M00307, complete in this genome)
1) Pyruvate + Thiamin diphosphate => 2-(alpha-Hydroxyethyl)thiamine diphosphate. Pyruvate + Thiamin diphosphate <=> 2-(alpha-Hydroxyethyl)thiamine diphosphate + CO2 (R00014, EC 1.2.4.1). Catalysed by pyruvate dehydrogenase E1 component subunit alpha: pdhA (KN400_2391), bkdA (KN400_2595); pyruvate dehydrogenase E1 component subunit beta: pdhB (KN400_2385), bkdB (KN400_2596).
2) 2-(alpha-Hydroxyethyl)thiamine diphosphate + Enzyme N6-(lipoyl)lysine <=> [Dihydrolipoyllysine-residue acetyltransferase] S-acetyldihydrolipoyllysine + Thiamin diphosphate (R03270, EC 1.2.4.1). Catalysed by pyruvate dehydrogenase E1 component subunit alpha: pdhA, bkdA; pyruvate dehydrogenase E1 component subunit beta: pdhB, bkdB.
3) [Dihydrolipoyllysine-residue acetyltransferase] S-acetyldihydrolipoyllysine <=> Acetyl-CoA + Enzyme N6-(dihydrolipoyl)lysine. Acetyl-CoA + Enzyme N6-(dihydrolipoyl)lysine <=> CoA + [Dihydrolipoyllysine-residue acetyltransferase] S-acetyldihydrolipoyllysine (R02569, EC 2.3.1.12). Catalysed by pyruvate dehydrogenase E2 component (dihydrolipoyllysine-residue acetyltransferase): aceF (KN400_2384), bkdF (KN400_2597).
  Alternative to steps 1-3: Pyruvate => Acetyl-CoA. Pyruvate + CoA + NAD+ <=> Acetyl-CoA + CO2 + NADH + H+ (R00209, EC 1.2.1.104). Catalysed by pyruvate dehydrogenase E1 component subunit alpha: pdhA, bkdA; pyruvate dehydrogenase E1 component subunit beta: pdhB, bkdB; dihydrolipoyl dehydrogenase: lpdA-1 (KN400_2394), lpdA-2 (KN400_2535); pyruvate dehydrogenase E2 component (dihydrolipoyllysine-residue acetyltransferase): aceF, bkdF. Alternatively: 2 Reduced ferredoxin + Acetyl-CoA + CO2 + 2 H+ <=> 2 Oxidized ferredoxin + Pyruvate + CoA (R01196, EC 1.2.7.1, 1.2.7.11). Catalysed by 2-oxoglutarate/2-oxoacid ferredoxin oxidoreductase subunit alpha: korA (KN400_1495), vorA (KN400_1887); 2-oxoglutarate/2-oxoacid ferredoxin oxidoreductase subunit beta: korB (KN400_1496), vorB (KN400_1886); pyruvate-ferredoxin/flavodoxin oxidoreductase: por (KN400_0073). Alternatively: Pyruvate + CoA + Oxidized flavodoxin <=> Acetyl-CoA + CO2 + Reduced flavodoxin (R10866, EC 1.2.8.1). Catalysed by pyruvate-ferredoxin/flavodoxin oxidoreductase: por.
4) Enzyme N6-(dihydrolipoyl)lysine <=> Enzyme N6-(lipoyl)lysine. Enzyme N6-(dihydrolipoyl)lysine + NAD+ <=> Enzyme N6-(lipoyl)lysine + NADH + H+ (R07618, EC 1.8.1.4). Catalysed by dihydrolipoyl dehydrogenase: lpdA-1, lpdA-2.

Phosphate acetyltransferase-acetate kinase pathway, acetyl-CoA => acetate (module M00579, complete in this genome)
1) Acetyl-CoA <=> Acetyl phosphate. Acetyl-CoA + Orthophosphate <=> CoA + Acetyl phosphate (R00230, EC 2.3.1.8). Catalysed by phosphate acetyltransferase: pta (KN400_2652).
2) Acetyl phosphate <=> Acetate. ATP + Acetate <=> ADP + Acetyl phosphate (R00315, EC 2.7.2.1). Catalysed by acetate kinase: ackA (KN400_2653), KN400_3393.

CAM (Crassulacean acid metabolism), light (module M00169, complete in this genome)
1) (S)-Malate <=> Pyruvate + CO2. (S)-Malate + NADP+ <=> Pyruvate + CO2 + NADPH + H+ (R00216, EC 1.1.1.40). Catalysed by malate dehydrogenase (oxaloacetate-decarboxylating)(NADP+): maeB (KN400_1724).
2) Pyruvate <=> Phosphoenolpyruvate. ATP + Pyruvate + Orthophosphate <=> AMP + Phosphoenolpyruvate + Diphosphate (R00206, EC 2.7.9.1). Catalysed by pyruvate, orthophosphate dikinase: ppdK (KN400_0558).

Further reactions
  Oxaloacetate <=> (S)-Malate. (S)-Malate + NAD+ <=> Oxaloacetate + NADH + H+ (R00342, EC 1.1.1.37). Catalysed by malate dehydrogenase: mdh (KN400_1493).
  Pyruvate <=> Phosphoenolpyruvate. ATP + Pyruvate + H2O <=> AMP + Phosphoenolpyruvate + Orthophosphate (R00199, EC 2.7.9.2). Catalysed by pyruvate, water dikinase: ppsA (KN400_0783).
  Phosphoenolpyruvate => Pyruvate. ATP + Pyruvate <=> ADP + Phosphoenolpyruvate (R00200, EC 2.7.1.40). Catalysed by pyruvate kinase: pyk (KN400_3276).
  Acetyl phosphate => Acetate. Acetyl phosphate + H2O <=> Acetate + Orthophosphate (R00317, EC 3.6.1.7). Catalysed by acylphosphatase: KN400_0870.
  Acetyl-CoA => Acetate. Acetyl-CoA + H2O <=> CoA + Acetate (R00227, EC 3.1.2.1). Catalysed by acetyl-CoA hydrolase: ato-2 (KN400_0148), ato-1 (KN400_0477).
  Acetyl-CoA => (R)-2-Hydroxybutane-1,2,4-tricarboxylate. Acetyl-CoA + H2O + 2-Oxoglutarate <=> (R)-2-Hydroxybutane-1,2,4-tricarboxylate + CoA (R00271, EC 2.3.3.14). Catalysed by homocitrate synthase NifV: nifV (KN400_0924).
  (S)-Malate <=> Pyruvate. (S)-Malate + NAD+ <=> Pyruvate + CO2 + NADH + H+ (R00214, EC 1.1.1.38). Catalysed by malate dehydrogenase (oxaloacetate-decarboxylating): mleA (KN400_2254).
  Pyruvate => Oxaloacetate. ATP + Pyruvate + HCO3- <=> ADP + Orthophosphate + Oxaloacetate (R00344, EC 6.4.1.1). Catalysed by pyruvate carboxylase: pyc (KN400_2376).
  Acetyl-CoA => Malonyl-CoA. ATP + Acetyl-CoA + HCO3- <=> ADP + Orthophosphate + Malonyl-CoA (R00742, EC 6.4.1.2). Catalysed by acetyl-CoA carboxylase, biotin carboxylase subunit: accC (KN400_2041); acetyl-CoA carboxylase carboxyl transferase subunit alpha: accA (KN400_1431); acetyl-CoA carboxylase carboxyl transferase subunit beta: accD (KN400_2312); acetyl-CoA carboxylase biotin carboxyl carrier protein: accB (KN400_2042).
  Acetyl-CoA => alpha-Isopropylmalate. alpha-Isopropylmalate + CoA <=> Acetyl-CoA + 3-Methyl-2-oxobutanoic acid + H2O (R01213, EC 2.3.3.13). Catalysed by 2-isopropylmalate synthase: cimA (KN400_1821), leuA (KN400_1932).
  Phosphoenolpyruvate => Pyruvate. Nucleoside triphosphate + Pyruvate <=> NDP + Phosphoenolpyruvate (R02320, EC 2.7.1.40). Catalysed by pyruvate kinase: pyk.
  Oxaloacetate <=> Phosphoenolpyruvate. GTP + Oxaloacetate <=> GDP + Phosphoenolpyruvate + CO2 (R00431, EC 4.1.1.32). Catalysed by phosphoenolpyruvate carboxykinase (GTP): pckA (KN400_3329).
  Oxaloacetate <=> Phosphoenolpyruvate. ITP + Oxaloacetate <=> IDP + Phosphoenolpyruvate + CO2 (R00726, EC 4.1.1.32). Catalysed by phosphoenolpyruvate carboxykinase (GTP): pckA.
  (S)-Malate <=> Fumarate. (S)-Malate <=> Fumarate + H2O (R01082, EC 4.2.1.2). Catalysed by fumarate hydratase, class I: fumB (KN400_0974).
  (S)-Lactate <=> (R)-Lactate (R01450, EC 5.1.2.1). Catalysed by lactate racemase: larA (KN400_3236).
  Ethanol <=> Acetaldehyde. Ethanol + NAD+ <=> Acetaldehyde + NADH + H+ (R00754, EC 1.1.1.1). Catalysed by alcohol dehydrogenase, propanol-preferring: KN400_0551.
  (R)-S-Lactoylglutathione => (R)-Lactate. (R)-S-Lactoylglutathione + H2O <=> Glutathione + (R)-Lactate (R01736, EC 3.1.2.6). Catalysed by hydroxyacylglutathione hydrolase: ycbL (KN400_1099).
  (R)-S-Lactoylglutathione <=> Methylglyoxal. (R)-S-Lactoylglutathione <=> Glutathione + Methylglyoxal (R02530, EC 4.4.1.5). Catalysed by lactoylglutathione lyase: KN400_0094.

Modules complete in this genome
  Phosphate acetyltransferase-acetate kinase pathway, acetyl-CoA => acetate (M00579)
  Pyruvate oxidation, pyruvate => acetyl-CoA (M00307)
  CAM (Crassulacean acid metabolism), light (M00169)
